One subsystem of Path2Models BMID000000141454, a genome-scale metabolic model of Kitasatospora setae (strain ATCC 33774 / DSM 43861 / JCM 3304 / KCC A-0304 / NBRC 14216 / KM-6054): 24 reactions and 72 genes.
The model assigns no subsystems; reactions are grouped by the KEGG pathway of their KEGG reaction, so a group may be only a fragment of its pathway. Arrows are two-way because the pipeline did not curate directions.

reaction | equation | compartment | EC | gene rule | PMID
10-Formyltetrahydrofolate:L-methionyl-tRNA N-formyltransferase | (6S)-5,6,7,8-tetrahydrofolate + N-formylmethionyl-tRNA(fMet) <=> 10-formyltetrahydrofolate(2-) + Met-tRNA(Met) | intracellular | 2.1.2.9 | KSE_13780 | -
L-Methionine:tRNAMet ligase (AMP-forming) | H(+) + diphosphate(3-) + AMP + Met-tRNA(Met) <=> ATP + L-methionine zwitterion + tRNA(Met) | intracellular | 6.1.1.10 | KSE_17890 or KSE_30040 or KSE_46230 or MetaCyc_GJFD_1776_MONOMER or MetaCyc_GJFD_3003_MONOMER or MetaCyc_GJFD_4623_MONOMER | -
L-Cysteine:tRNA(Cys) ligase (AMP-forming) | H(+) + ATP + L-cysteine zwitterion + tRNA(Cys) <=> diphosphate(3-) + AMP + L-cysteinyl-tRNA(Cys) | intracellular | 6.1.1.16 | KSE_34450 or KSE_40470 or MetaCyc_GJFD_3444_MONOMER or MetaCyc_GJFD_4045_MONOMER | -
L-glutamate:tRNA(Glu) ligase (AMP-forming) | ATP + L-glutamate + tRNA(Glu) <=> diphosphate(3-) + AMP + L-glutamyl-tRNA(Glu) | intracellular | 6.1.1.17, 6.1.1.24 | KSE_51380 or MetaCyc_GJFD_5141_MONOMER | -
Glu-tRNA(Gln):L-glutamine amido-ligase(ADP-forming) | H2O + ATP + L-glutamine zwitterion + L-glutamyl-tRNA(Glu) <=> 2 H(+) + ADP + L-glutamate + Gln-tRNA(Gln) + phosphate | intracellular | 6.3.5.7 | KSE_51110 or KSE_51120 or KSE_51140 | -
L-Glutamine:tRNA(Gln) ligase (AMP-forming) | H(+) + diphosphate(3-) + AMP + Gln-tRNA(Gln) <=> ATP + L-glutamine zwitterion + tRNA(Gln) | intracellular | 6.1.1.18 | - | -
Asp-tRNA(Asn):L-glutamine amido-ligase (ADP-forming) | H2O + ATP + L-glutamine zwitterion + L-aspartyl-tRNA(Asn) <=> 2 H(+) + ADP + L-glutamate + Asn-tRNA(Asn) + phosphate | intracellular | 6.3.5.6 | KSE_51110 or KSE_51120 or KSE_51140 | -
L-Asparagine:tRNA(Asn) ligase (AMP-forming) | H(+) + diphosphate(3-) + AMP + Asn-tRNA(Asn) <=> L-asparagine zwitterion + ATP + tRNA(Asn) | intracellular | 6.1.1.22 | - | -
L-Isoleucine:tRNA(Ile) ligase (AMP-forming) | H(+) + diphosphate(3-) + AMP + L-isoleucyl-tRNA(Ile) <=> L-isoleucine zwitterion + ATP + tRNA(Ile) | intracellular | 6.1.1.5 | KSE_21150 or MetaCyc_GJFD_2102_MONOMER | -
L-Histidine:tRNA(His) ligase (AMP-forming) | H(+) + diphosphate(3-) + AMP + L-histidyl-tRNA(His) <=> L-histidine zwitterion + ATP + tRNA(His) | intracellular | 6.1.1.21 | KSE_14330 or MetaCyc_GJFD_1410_MONOMER | -
L-Phenylalanine:tRNA(Ala) ligase (AMP-forming) | H(+) + diphosphate(3-) + AMP + L-phenylalanyl-tRNA(Phe) <=> ATP + tRNA(Phe) + L-phenylalanine | intracellular | 6.1.1.20 | KSE_08720 or KSE_15180 or KSE_15190 or MetaCyc_GJFD_855_MONOMER or MetaCyc_GJFD_1501_MONOMER or MetaCyc_GJFD_1502_MONOMER | -
L-Arginine:tRNA(Arg) ligase (AMP-forming) | 2 H(+) + diphosphate(3-) + AMP + Arg-tRNA(Arg) <=> ATP + L-argininium(1+) + tRNA(Arg) | intracellular | 6.1.1.19 | KSE_33460 or KSE_49980 or MetaCyc_GJFD_3342_MONOMER or MetaCyc_GJFD_3346_MONOMER or MetaCyc_GJFD_5000_MONOMER | -
glycine:tRNA(Gly) ligase (AMP-forming) | H(+) + diphosphate(3-) + AMP + glycyl-tRNA(Gly) <=> glycine + ATP + tRNA(Gly) | intracellular | 6.1.1.14 | KSE_25390 or MetaCyc_GJFD_2521_MONOMER | -
L-Aspartate:tRNA(Asp) ligase (AMP-forming) | ATP + L-aspartate(1-) + tRNA(Asp) <=> diphosphate(3-) + AMP + L-aspartyl-tRNA(Asn) | intracellular | 6.1.1.12, 6.1.1.23 | KSE_14320 or KSE_36740 or MetaCyc_GJFD_1409_MONOMER or MetaCyc_GJFD_3673_MONOMER | -
L-Serine:tRNA(Ser) ligase (AMP-forming) | H(+) + diphosphate(3-) + AMP + L-seryl-tRNA(Ser) <=> ATP + L-serine + tRNA(Ser) | intracellular | 6.1.1.11 | KSE_09140 or KSE_27300 or KSE_36180 or KSE_40970 or MetaCyc_GJFD_898_MONOMER or MetaCyc_GJFD_2721_MONOMER or MetaCyc_GJFD_3614_MONOMER or MetaCyc_GJFD_4092_MONOMER | -
L-serine:tRNASec ligase (AMP-forming) | H(+) + ATP + L-serine + tRNA(Sec) <=> diphosphate(3-) + AMP + L-seryl-tRNA(Sec) | intracellular | 6.1.1.11 | KSE_09140 or KSE_27300 or KSE_36180 or KSE_40970 or MetaCyc_GJFD_898_MONOMER or MetaCyc_GJFD_2721_MONOMER or MetaCyc_GJFD_3614_MONOMER or MetaCyc_GJFD_4092_MONOMER | -
L-Valine:tRNAVal ligase (AMP-forming) | H(+) + diphosphate(3-) + AMP + L-valyl-tRNA(Val) <=> L-valine zwitterion + ATP + tRNA(Val) | intracellular | 6.1.1.9 | KSE_26230 or MetaCyc_GJFD_2607_MONOMER | -
L-Alanine:tRNA(Ala) ligase (AMP-forming) | H(+) + diphosphate(3-) + AMP + Ala-tRNA(Ala) <=> ATP + L-alanine zwitterion + tRNA(Ala) | intracellular | 6.1.1.7 | KSE_14220 or MetaCyc_GJFD_1399_MONOMER | -
L-Lysine:tRNALys ligase (AMP-forming) | H(+) + ATP + L-lysinium(1+) + MNXM95609 <=> diphosphate(3-) + AMP + L-lysyl-tRNA(Lys) | intracellular | 6.1.1.6 | KSE_34070 or KSE_39500 or KSE_43850 or KSE_58440 or MetaCyc_GJFD_3405_MONOMER or MetaCyc_GJFD_5857_MONOMER | -
L-Leucine:tRNA(Leu) ligase (AMP-forming) | H(+) + diphosphate(3-) + AMP + Leu-tRNA(Leu) <=> L-leucine zwitterion + ATP + tRNA(Leu) | intracellular | 6.1.1.4 | KSE_25900 or MetaCyc_GJFD_2572_MONOMER | -
L-Threonine:tRNA(Thr) ligase (AMP-forming) | H(+) + diphosphate(3-) + AMP + L-threonyl-tRNA(Thr) <=> L-threonine zwitterion + ATP + tRNA(Thr) | intracellular | 6.1.1.3 | KSE_14580 or MetaCyc_GJFD_1435_MONOMER | -
L-Tryptophan -tRNA(Trp) ligase (AMP-forming) | H(+) + diphosphate(3-) + AMP + L-tryptophyl-tRNA(Trp) <=> ATP + tRNA(Trp) + L-tryptophan zwitterion | intracellular | 6.1.1.2 | KSE_26750 or KSE_30530 or MetaCyc_GJFD_2663_MONOMER or MetaCyc_GJFD_3051_MONOMER | -
L-Tyrosine:tRNA(Tyr) ligase (AMP-forming) | H(+) + diphosphate(3-) + AMP + L-tyrosyl-tRNA(Tyr) <=> ATP + L-tyrosine zwitterion + tRNA(Tyr) | intracellular | 6.1.1.1 | KSE_13350 or KSE_57260 or MetaCyc_GJFD_1313_MONOMER or MetaCyc_GJFD_5738_MONOMER | -
L-proline:tRNA(Pro) ligase (AMP-forming) | H(+) + diphosphate(3-) + AMP + L-prolyl-tRNA(Pro) <=> L-proline + ATP + tRNA(Pro) | intracellular | 6.1.1.15 | KSE_37810 or KSE_51860 or MetaCyc_GJFD_549_MONOMER or MetaCyc_GJFD_3779_MONOMER or MetaCyc_GJFD_5193_MONOMER | -

Subsystem: Aminoacyl-tRNA biosynthesis